Chloroalkane and chloroalkene degradation in Clostridium kluyveri (strain ATCC 8527 / DSM 555 / NCIMB 10680)
Subsystem of Path2Models BMID000000142017, a genome-scale metabolic model of Clostridium kluyveri (strain ATCC 8527 / DSM 555 / NCIMB 10680). It holds 7 reactions and 32 genes.
The model assigns no subsystems; reactions are grouped by the KEGG pathway of their KEGG reaction, so a group may be only a fragment of its pathway. Arrows are two-way because the pipeline did not curate directions.

reaction | equation | compartment | EC | gene rule | PMID
reduced ferredoxin:acetylene oxidoreductase (ATP-hydrolysing) | 2 H(+) + reduced ferredoxin + H2O + ATP + acetylene ⇌ oxidized ferredoxin + ADP + phosphate + ethene | intracellular | 1.18.6.1 | CKL_0370 or CKL_0371 or CKL_0372 or CKL_0825 or CKL_0826 or CKL_1033 or CKL_1034 or CKL_1035 or CKL_1042 or CKL_1043 or CKL_1044 or CKL_1045 or CKL_1048 or CKL_1745 or CKL_1747 or CKL_1748 or CKL_2461 or CKL_3077 or CKL_3078 or CKL_3081 | -
R05351 | H(+) + NADH(2-) + acetyl-CoA(4-) ⇌ CoA + oxirane + NAD(+) | intracellular | 1.1.1.- | CKL_0543 or CKL_0736 or CKL_1069 | -
trans-3-Chloro-2-propene-1-ol:NAD+ oxidoreductase | H(+) + NADH(2-) + trans-3-Chloroallyl aldehyde ⇌ 3-chloroprop-2-en-1-ol + NAD(+) | intracellular | 1.1.1.1 | CKL_1067 or CKL_1614 or CKL_2967 or CKL_2978 or CKL_3000 or CKL_3425 | -
cis-3-chloro-2-propene-1-ol:NAD+ oxidoreductase | H(+) + NADH(2-) + cis-3-Chloroallyl aldehyde ⇌ cis-3-chloroprop-2-en-1-ol + NAD(+) | intracellular | 1.1.1.1 | CKL_1067 or CKL_1614 or CKL_2967 or CKL_2978 or CKL_3000 or CKL_3425 | -
Chloroacetaldehyde:NAD+ oxidoreductase | 2 H(+) + NADH(2-) + chloroacetate ⇌ chloroacetaldehyde + H2O + NAD(+) | intracellular | 1.2.1.-, 1.2.1.3 | CKL_2209 or MetaCyc_GJF1_1074_MONOMER or MetaCyc_GJF1_1076_MONOMER | -
R05237 | H2O + trans-3-Chloroallyl aldehyde ⇌ 2 H(+) + 3-chloroacrylate | intracellular | 1.2.1.3 | CKL_2209 | -
R05238 | H2O + cis-3-Chloroallyl aldehyde ⇌ 2 H(+) + cis-3-Chloroacrylic acid | intracellular | 1.2.1.3 | CKL_2209 | -